SRR9222308.asm1 (Gibbons-Lab/2021_microbiome_course_data): Transport (part 1 of 2)
Organism: an organism or community that the file does not name
182 reactions and 161 genes.
The model file names no subsystems; reactions are grouped by the subsystem or pathway that their identifiers have in BiGG, VMH, KEGG or MetaCyc, so a group may be only a fragment of its pathway.

1. 2  hydroxymethyl phenol transport inout via proton symport
   2 Hydroxymethyl phenol [extracellular space] + H+ [extracellular space] <-> 2 Hydroxymethyl phenol [cytosol] + H+ [cytosol]

2. 2-Oxobutanoate transport (transport mechanism unknown - evidence from biolog data)
   2-Oxobutanoate [extracellular space] <-> 2-Oxobutanoate [cytosol]

3. 2 Phosphoglycolate transport inout via proton symport
   2-Phosphoglycolate [extracellular space] + H+ [extracellular space] <-> 2-Phosphoglycolate [cytosol] + H+ [cytosol]

4. 3  CMP transport in via proton symport
   3 CMP [extracellular space] + H+ [extracellular space] -> 3 CMP [cytosol] + H+ [cytosol]

5. 3 methylbutanoic acid transport H symport
   3 methylbutanoic acid [cytosol] + H+ [cytosol] <-> 3 methylbutanoic acid [extracellular space] + H+ [extracellular space]

6. 3  UMP transport in via proton symport
   3 UMP [extracellular space] + H+ [extracellular space] -> 3 UMP [cytosol] + H+ [cytosol]

7. MNXR68734
   4-Hydroxy-benzyl alcohol [extracellular space] <-> 4-Hydroxy-benzyl alcohol [cytosol]

8. Trans-4-Hydroxy-L-proline transport (transport mechanism unknown - evidence from biolog data)
   Trans 4 Hydroxy L proline [extracellular space] <-> Trans 4 Hydroxy L proline [cytosol]

9. Acetoacetate transport (transport mechanism unknown - evidence from biolog data)
   Acetoacetate [extracellular space] <-> Acetoacetate [cytosol]

10. N-Acetyl-D-glucosamine transport via PEP:Pyr PTS
   N-Acetyl-D-glucosamine [extracellular space] + Phosphoenolpyruvate [cytosol] -> N-Acetyl-D-glucosamine 6-phosphate [cytosol] + Pyruvate [cytosol]
   Genes: k79_41_104 or (k79_103_73 and k79_103_74) or (k79_101_199 and k79_103_73 and k79_103_74) or (k79_101_199 and k79_103_73 and k79_103_74 and k79_103_76)

11. Galactose transport via PTS
   D-Galactose [extracellular space] + Phosphoenolpyruvate [cytosol] <-> D-Galactose 6-phosphate [cytosol] + Pyruvate [cytosol]
   Genes: k79_103_73 and k79_103_74 and k79_86_2

12. Lactose transport via PEP:Pyr PTS
   Lactose [extracellular space] + Phosphoenolpyruvate [cytosol] <-> Lactose-6-phosphate [cytosol] + Pyruvate [cytosol]
   Genes: k79_86_2

13. Adenosine transport in via proton symport
   Adenosine [extracellular space] + H+ [extracellular space] -> Adenosine [cytosol] + H+ [cytosol]
   Genes: k79_101_162

14. L-alanine transport via ABC system
   L-Alanine [extracellular space] + ATP [cytosol] + H2O [cytosol] -> ADP [cytosol] + L-Alanine [cytosol] + H+ [cytosol] + Phosphate [cytosol]
   Genes: k79_101_139 or k79_68_6 or k79_92_9 or k79_96_10 or (k79_44_26 and k79_79_18)

15. Arbutin transport via PEPPyr PTS
   Arbutin [extracellular space] + Phosphoenolpyruvate [cytosol] -> Arbutin 6-phosphate [cytosol] + Pyruvate [cytosol]
   Genes: (k79_103_73 and k79_103_74) or (k79_103_73 and k79_103_75) or (k79_103_73 and k79_103_74 and k79_41_104)

16. L-arabinose transport via ABC system, EC 3.6.3.17
   L-Arabinose [extracellular space] + ATP [cytosol] + H2O [cytosol] -> ADP [cytosol] + L-Arabinose [cytosol] + H+ [cytosol] + Phosphate [cytosol]
   Genes: k79_100_26 and k79_19_86

17. L-arabinose transport via proton symport
   L-Arabinose [extracellular space] + H+ [extracellular space] -> L-Arabinose [cytosol] + H+ [cytosol]
   Genes: k79_100_30 or k79_85_44

18. L-ascorbate transport via PEP:Pyr PTS
   L-Ascorbate [extracellular space] + Phosphoenolpyruvate [cytosol] -> L-ascorbate-6-phosphate [cytosol] + Pyruvate [cytosol]
   Genes: k79_103_73 and k79_103_74 and k79_28_28

19. L-aspartate transport via ABC system, EC 3.6.3.21
   L-Aspartate [extracellular space] + ATP [cytosol] + H2O [cytosol] -> ADP [cytosol] + L-Aspartate [cytosol] + H+ [cytosol] + Phosphate [cytosol]
   Genes: k79_101_139 or k79_68_6 or k79_92_9 or k79_96_10 or (k79_68_5 and k79_68_6) or (k79_117_47 and k79_74_31 and k79_96_11)

20. L aspartate reversible transport via proton symport
   L-Aspartate [extracellular space] + H+ [extracellular space] -> L-Aspartate [cytosol] + H+ [cytosol]
   Genes: k79_67_57 or k79_94_23

21. Biotin ABC transporter
   ATP [cytosol] + Biotin [extracellular space] + H2O [cytosol] -> ADP [cytosol] + Biotin [cytosol] + H+ [cytosol] + Phosphate [cytosol]
   Genes: k79_26_4 and k79_26_5 and k79_26_6 and k79_92_234

22. Calcium efflux  via ABC system, EC 3.6.3.8
   ATP [cytosol] + Calcium [cytosol] + H2O [cytosol] -> ADP [cytosol] + Calcium [extracellular space] + H+ [cytosol] + Phosphate [cytosol]
   Genes: k79_106_9 or k79_19_89

23. Calcium transport inout via proton antiporter
   Calcium [cytosol] + H+ [extracellular space] -> Calcium [extracellular space] + H+ [cytosol]
   Genes: k79_94_9

24. Cadmium transport out via ABC system, EC 3.6.3.3, 3.6.3.46
   ATP [cytosol] + Cadmium [cytosol] + H2O [cytosol] -> ADP [cytosol] + Cadmium [extracellular space] + H+ [cytosol] + Phosphate [cytosol]
   Genes: k79_75_19 or k79_75_3

25. Cellobiose transport via ATP transporter
   ATP [cytosol] + Cellobiose [extracellular space] + H2O [cytosol] -> ADP [cytosol] + Cellobiose [cytosol] + H+ [cytosol] + Phosphate [cytosol]
   Genes: k79_106_45

26. Choline sulfate transport in via ABC system
   ATP [cytosol] + Choline sulfate [extracellular space] + H2O [cytosol] -> ADP [cytosol] + Choline sulfate [cytosol] + H+ [cytosol] + Phosphate [cytosol]
   Genes: k79_38_26 or k79_85_41

27. COAt
   CoA [extracellular space] <-> CoA [cytosol]

28. L-carnitine transport via ABC system
   ATP [cytosol] + L-Carnitine [extracellular space] + H2O [cytosol] -> ADP [cytosol] + L-Carnitine [cytosol] + H+ [cytosol] + Phosphate [cytosol]
   Genes: k79_38_26 or k79_85_41

29. L-cysteine transport via ABC system, EC 3.6.3.21
   ATP [cytosol] + L-Cysteine [extracellular space] + H2O [cytosol] -> ADP [cytosol] + L-Cysteine [cytosol] + H+ [cytosol] + Phosphate [cytosol]
   Genes: k79_101_139 or k79_68_6 or k79_92_9 or k79_96_10 or (k79_92_9 and k79_96_10)

30. Cytidine transport in via proton symport
   Cytidine [extracellular space] + H+ [extracellular space] -> Cytidine [cytosol] + H+ [cytosol]
   Genes: k79_101_162

31. Major Facilitator(MFS) TCDB:2.A.1.14.6
   Chloride [extracellular space] <-> Chloride [cytosol]
   Genes: k79_109_14

32. D-alanine transport via proton symport
   D-Alanine [extracellular space] + H+ [extracellular space] -> D-Alanine [cytosol] + H+ [cytosol]
   Genes: k79_61_37 or k79_67_52

33. Dodecanoate transport via proton symport
   Dodecanoate (n-C12:0) [periplasm] + H+ [periplasm] -> Dodecanoate (n-C12:0) [cytosol] + H+ [cytosol]

34. Dextrin transport in via proton symport
   Dextrin [extracellular space] + H+ [extracellular space] -> Dextrin [cytosol] + H+ [cytosol]

35. Diacetyl diffusion
   Diacetyl [cytosol] <-> Diacetyl [extracellular space]

36. Dipeptide transport via ABC system  ala asp
   Ala L asp L [extracellular space] + ATP [cytosol] + H2O [cytosol] -> ADP [cytosol] + Ala L asp L [cytosol] + H+ [cytosol] + Phosphate [cytosol]
   Genes: k79_109_62 and k79_26_21 and k79_26_22 and k79_26_23

37. Dipeptide transport via ABC system  gly glu
   ATP [cytosol] + Gly glu L [extracellular space] + H2O [cytosol] -> ADP [cytosol] + Gly glu L [cytosol] + H+ [cytosol] + Phosphate [cytosol]
   Genes: k79_109_62 and k79_26_21 and k79_26_22 and k79_26_23

38. Dipeptide transport via ABC system  met ala
   ATP [cytosol] + H2O [cytosol] + Met L ala L C8H16N2O3S [extracellular space] -> ADP [cytosol] + H+ [cytosol] + Met L ala L C8H16N2O3S [cytosol] + Phosphate [cytosol]
   Genes: k79_109_62 and k79_26_21 and k79_26_22 and k79_26_23

39. Dipeptide transport via ABC system  gly asp
   ATP [cytosol] + Gly asp L [extracellular space] + H2O [cytosol] -> ADP [cytosol] + Gly asp L [cytosol] + H+ [cytosol] + Phosphate [cytosol]
   Genes: k79_109_62 and k79_26_21 and k79_26_22 and k79_26_23

40. Dipeptide transport via ABC system  gly pro L
   ATP [cytosol] + Gly pro L C7H12N2O3 [extracellular space] + H2O [cytosol] -> ADP [cytosol] + Gly pro L C7H12N2O3 [cytosol] + H+ [cytosol] + Phosphate [cytosol]
   Genes: k79_109_62 and k79_26_21 and k79_26_22 and k79_26_23

41. Dipeptide transport via ABC system  cgly
   ATP [cytosol] + Cys Gly [extracellular space] + H2O [cytosol] -> ADP [cytosol] + Cys Gly [cytosol] + H+ [cytosol] + Phosphate [cytosol]
   Genes: k79_109_62 and k79_26_21 and k79_26_22 and k79_26_23

42. Dipeptide transport via ABC system  ala glu
   Ala L glu L [extracellular space] + ATP [cytosol] + H2O [cytosol] -> ADP [cytosol] + Ala L glu L [cytosol] + H+ [cytosol] + Phosphate [cytosol]
   Genes: k79_109_62 and k79_26_21 and k79_26_22 and k79_26_23

43. Dipeptide transport via ABC system  gly asn
   ATP [cytosol] + Gly asn L [extracellular space] + H2O [cytosol] -> ADP [cytosol] + Gly asn L [cytosol] + H+ [cytosol] + Phosphate [cytosol]
   Genes: k79_109_62 and k79_26_21 and k79_26_22 and k79_26_23

44. 5-Deoxy-D-ribose transport by diffusion
   5'-deoxyribose [cytosol] -> 5'-deoxyribose [extracellular space]

45. D-serine transport via proton symport
   H+ [extracellular space] + D-Serine [extracellular space] -> H+ [cytosol] + D-Serine [cytosol]
   Genes: k79_67_52

46. 1-deoxy-d-xyluose transport
   1-deoxy-D-xylulose [extracellular space] <-> 1-deoxy-D-xylulose [periplasm]

47. Iron (II) transport via ABC system
   ATP [cytosol] + Fe2+ [extracellular space] + H2O [cytosol] -> ADP [cytosol] + Fe2+ [cytosol] + H+ [cytosol] + Phosphate [cytosol]
   Genes: k79_27_1 or k79_34_10 or k79_34_11 or k79_34_12 or k79_34_9 or k79_67_81 or (k79_27_1 and k79_27_2) or (k79_41_89 and k79_41_90) or (k79_41_88 and k79_41_90 and k79_41_91) or (k79_41_89 and k79_41_90 and k79_41_91)

48. Iron transport from ferric-dicitrate via ABC system
   ATP [cytosol] + Fe(III)dicitrate [extracellular space] + H2O [cytosol] -> ADP [cytosol] + 2 Citrate [cytosol] + Iron (Fe3+) [cytosol] + H+ [cytosol] + Phosphate [cytosol]
   Genes: k79_41_88 and k79_41_90

49. Iron (III) transport via ABC system, EC 3.6.3.30
   ATP [cytosol] + Iron (Fe3+) [extracellular space] + H2O [cytosol] -> ADP [cytosol] + Iron (Fe3+) [cytosol] + H+ [cytosol] + Phosphate [cytosol]
   Genes: k79_41_26 or k79_41_64 or k79_41_65 or k79_6_24 or (k79_41_26 and k79_41_65) or (k79_41_64 and k79_41_65) or (k79_41_90 and k79_41_91)

50. Iron  III  dicitrate transport via ABC system
   ATP [cytosol] + 2 Citrate [extracellular space] + Iron (Fe3+) [extracellular space] + H2O [cytosol] -> ADP [cytosol] + 2 Citrate [cytosol] + Iron (Fe3+) [cytosol] + H+ [cytosol] + Phosphate [cytosol]
   Genes: k79_41_89 or (k79_41_64 and k79_41_65) or (k79_41_89 and k79_41_90)

51. Formate transport in via proton symport
   Formate [extracellular space] + H+ [extracellular space] -> Formate [cytosol] + H+ [cytosol]
   Genes: k79_83_103

52. D-fructose transport via PEP:Pyr PTS
   D-Fructose [extracellular space] + Phosphoenolpyruvate [cytosol] -> D-Fructose 1-phosphate [cytosol] + Pyruvate [cytosol]
   Genes: k79_106_30 or k79_118_30 or k79_61_79 or (k79_103_73 and k79_103_74) or (k79_28_28 and k79_28_29) or (k79_61_78 and k79_61_80) or (k79_61_79 and k79_61_80) or (k79_103_73 and k79_103_74 and k79_118_30) or (k79_103_73 and k79_103_74 and k79_61_79) or (k79_103_73 and k79_103_74 and k79_61_80) or (k79_61_78 and k79_61_79 and k79_61_80) or (k79_103_73 and k79_103_74 and k79_61_78 and k79_61_79 and k79_61_80)

53. Fumarate reversible transport via symport
   Fumarate [extracellular space] + H+ [extracellular space] -> Fumarate [cytosol] + H+ [cytosol]
   Genes: k79_67_57

54. Galactarate transport in via proton symport
   D Galactarate [extracellular space] + H+ [extracellular space] -> D Galactarate [cytosol] + H+ [cytosol]

55. D-Galactarate transport (transport mechanism unknown - evidence from biolog data)
   D-Galactarate [extracellular space] <-> D-Galactarate [cytosol]

56. Galactomannan transport via ABC system
   ATP [cytosol] + Galactomannan(n=4 repeat units mannose, alpha-1,4 man) [extracellular space] + H2O [cytosol] -> ADP [cytosol] + Galactomannan(n=4 repeat units mannose, alpha-1,4 man) [cytosol] + H+ [cytosol] + Phosphate [cytosol]
   Genes: k79_103_18 and k79_109_60 and k79_19_36 and k79_26_21 and k79_26_23

57. Galactomannan transport via ABC system
   ATP [cytosol] + Galactomannan(n=6 repeat units mannose, alpha-1,4 man) [extracellular space] + H2O [cytosol] -> ADP [cytosol] + Galactomannan(n=6 repeat units mannose, alpha-1,4 man) [cytosol] + H+ [cytosol] + Phosphate [cytosol]
   Genes: k79_103_18 and k79_109_60 and k79_19_36 and k79_26_21 and k79_26_23

58. Galactitol transport via PEP:Pyr PTS
   Galactitol [extracellular space] + Phosphoenolpyruvate [cytosol] -> Galactitol 1-phosphate [cytosol] + Pyruvate [cytosol]
   Genes: k79_103_73 and k79_103_74

59. D-galacturonate transport via proton symport, reversible
   D-Galacturonate [extracellular space] + H+ [extracellular space] -> D-Galacturonate [cytosol] + H+ [cytosol]
   Genes: k79_119_45

60. D-galactose transport via ABC system, EC 3.6.3.17
   ATP [cytosol] + D-Galactose [extracellular space] + H2O [cytosol] -> ADP [cytosol] + D-Galactose [cytosol] + H+ [cytosol] + Phosphate [cytosol]
   Genes: k79_93_2 and k79_93_3

61. D galactose transport in via proton symport
   D-Galactose [extracellular space] + H+ [extracellular space] -> D-Galactose [cytosol] + H+ [cytosol]
   Genes: k79_100_30

62. D-glucosamine transport via PEP:Pyr PTS
   D-Glucosamine [extracellular space] + Phosphoenolpyruvate [cytosol] -> D-Glucosamine 6-phosphate [cytosol] + Pyruvate [cytosol]
   Genes: k79_100_16 or k79_41_104 or (k79_103_73 and k79_103_74) or (k79_103_73 and k79_103_74 and k79_103_76)

63. Glucomannan transport via ABC system
   ATP [cytosol] + Glucomannan (n=4 repeat units, glc beta-1,4 man) [extracellular space] + H2O [cytosol] -> ADP [cytosol] + Glucomannan (n=4 repeat units, glc beta-1,4 man) [cytosol] + H+ [cytosol] + Phosphate [cytosol]
   Genes: k79_103_18 and k79_109_60 and k79_19_36 and k79_26_21 and k79_26_23

64. Glucomannan transport via ABC system
   ATP [cytosol] + Glucomannan (n=6 repeat units, glc beta-1,4 man) [extracellular space] + H2O [cytosol] -> ADP [cytosol] + Glucomannan (n=6 repeat units, glc beta-1,4 man) [cytosol] + H+ [cytosol] + Phosphate [cytosol]
   Genes: k79_103_18 and k79_109_60 and k79_19_36 and k79_26_21 and k79_26_23

65. D-gluconate transport via proton symport, reversible
   D-Gluconate [extracellular space] + H+ [extracellular space] -> D-Gluconate [cytosol] + H+ [cytosol]
   Genes: k79_92_56

66. D-glucuronate transport via proton symport, reversible
   D-Glucuronate [extracellular space] + H+ [extracellular space] -> D-Glucuronate [cytosol] + H+ [cytosol]
   Genes: k79_119_45

67. D-glucose transport via ABC system, EC 3.6.3.17
   ATP [cytosol] + D-Glucose [extracellular space] + H2O [cytosol] -> ADP [cytosol] + D-Glucose [cytosol] + H+ [cytosol] + Phosphate [cytosol]
   Genes: (k79_100_26 and k79_85_45) or (k79_100_27 and k79_68_3) or (k79_93_2 and k79_93_3) or (k79_100_25 and k79_100_26 and k79_100_27 and k79_68_3)

68. D-glucose transport via PEP:Pyr PTS
   D-Glucose [extracellular space] + Phosphoenolpyruvate [cytosol] -> D-Glucose 6-phosphate [cytosol] + Pyruvate [cytosol]
   Genes: k79_101_109 or k79_41_104 or (k79_103_73 and k79_103_74) or (k79_103_75 and k79_103_76) or (k79_103_73 and k79_103_74 and k79_103_76) or (k79_103_73 and k79_103_74 and k79_61_79) or (k79_103_73 and k79_103_74 and k79_61_80) or (k79_103_73 and k79_103_74 and k79_103_76 and k79_92_217)

69. L-glutamine transport via ABC system, EC 3.6.3.21
   ATP [cytosol] + L-Glutamine [extracellular space] + H2O [cytosol] -> ADP [cytosol] + L-Glutamine [cytosol] + H+ [cytosol] + Phosphate [cytosol]
   Genes: k79_101_139 or k79_38_23 or k79_68_6 or k79_92_9 or k79_96_10 or (k79_68_6 and k79_92_9) or (k79_92_9 and k79_96_10) or (k79_68_5 and k79_92_9 and k79_96_10) or (k79_117_47 and k79_117_48 and k79_117_49 and k79_117_50)

70. Glucan transport via ATP transporter
   ATP [cytosol] + Beta-1,3/1,4-glucan (Barley, n=6, Glc beta1->3,4 Glc) [extracellular space] + H2O [cytosol] -> ADP [cytosol] + Beta-1,3/1,4-glucan (Barley, n=6, Glc beta1->3,4 Glc) [cytosol] + H+ [cytosol] + Phosphate [cytosol]

71. Glucan transport via ATP transporter
   ATP [cytosol] + Beta-1,3/1,4-glucan (Barley, n=4, Glc beta1->3,4 Glc) [extracellular space] + H2O [cytosol] -> ADP [cytosol] + Beta-1,3/1,4-glucan (Barley, n=4, Glc beta1->3,4 Glc) [cytosol] + H+ [cytosol] + Phosphate [cytosol]

72. L-glutamate transport via ABC system, EC 3.6.3.21
   ATP [cytosol] + L-Glutamate [extracellular space] + H2O [cytosol] -> ADP [cytosol] + L-Glutamate [cytosol] + H+ [cytosol] + Phosphate [cytosol]
   Genes: k79_101_139 or k79_68_6 or k79_92_9 or k79_96_10 or (k79_68_5 and k79_68_6) or (k79_68_6 and k79_92_9) or (k79_117_47 and k79_74_31 and k79_96_11)

73. L glutamate transport via proton symport  reversible
   L-Glutamate [extracellular space] + H+ [extracellular space] -> L-Glutamate [cytosol] + H+ [cytosol]
   Genes: k79_67_57 or k79_94_23

74. Na+/glutamate symport
   L-Glutamate [extracellular space] + Sodium [extracellular space] -> L-Glutamate [cytosol] + Sodium [cytosol]
   Genes: k79_67_57 or k79_94_23

75. Glycine betaine transport via ABC system
   ATP [cytosol] + Glycine betaine [extracellular space] + H2O [cytosol] -> ADP [cytosol] + Glycine betaine [cytosol] + H+ [cytosol] + Phosphate [cytosol]
   Genes: k79_104_43 or k79_55_58 or k79_85_41 or k79_94_51 or (k79_25_4 and k79_55_58)

76. Sn-Glycerol 3-phosphate transport via ABC system, EC 3.6.3.20
   ATP [cytosol] + Glycerol 3-phosphate [extracellular space] + H2O [cytosol] -> ADP [cytosol] + Glycerol 3-phosphate [cytosol] + H+ [cytosol] + Phosphate [cytosol]
   Genes: (k79_19_85 and k79_4_12 and k79_4_13) or (k79_4_12 and k79_68_3 and k79_85_44)

77. Glycine transport via ABC system
   ATP [cytosol] + Glycine [periplasm] + H2O [cytosol] -> ADP [cytosol] + Glycine [cytosol] + H+ [cytosol] + Phosphate [cytosol]
   Genes: k79_104_56 or (k79_68_6 and k79_96_11)

78. Glutathione transport
   ATP [cytosol] + Reduced glutathione [extracellular space] + H2O [cytosol] -> ADP [cytosol] + Reduced glutathione [cytosol] + H+ [cytosol] + Phosphate [cytosol]
   Genes: (k79_103_21 and k79_26_24) or (k79_68_6 and k79_92_9) or (k79_92_9 and k79_96_10) or (k79_103_21 and k79_103_22 and k79_106_45) or (k79_103_22 and k79_106_45 and k79_26_22) or (k79_103_20 and k79_103_21 and k79_103_22 and k79_106_45) or (k79_103_20 and k79_103_22 and k79_106_45 and k79_26_22) or (k79_103_21 and k79_103_22 and k79_106_45 and k79_26_23) or (k79_103_22 and k79_106_45 and k79_26_22 and k79_26_23)

79. H2s transport (diffusion)
   Hydrogen sulfide [cytosol] <-> Hydrogen sulfide [extracellular space]
   Genes: none (spontaneous)

80. Bicarbonate transport via ABC
   ATP [cytosol] + H2O [cytosol] + Bicarbonate [extracellular space] -> ADP [cytosol] + H+ [cytosol] + Bicarbonate [cytosol] + Phosphate [cytosol]
   Genes: k79_85_41

81. Heme transport via ABC system, EC 3.6.3.41
   ATP [cytosol] + H2O [cytosol] + Protoheme [extracellular space] -> ADP [cytosol] + H+ [cytosol] + Protoheme [cytosol] + Phosphate [cytosol]
   Genes: k79_41_26 or (k79_41_89 and k79_41_90)

82. Hexanesulfonate transport via ABC system
   ATP [cytosol] + H2O [cytosol] + Hexanesulfonate [extracellular space] -> ADP [cytosol] + H+ [cytosol] + Hexanesulfonate [cytosol] + Phosphate [cytosol]
   Genes: k79_55_58

83. Mercury transport
   Mercury charged 2 [extracellular space] <-> Mercury charged 2 [cytosol]
   Genes: k79_75_2

84. L-histidine transport via ABC system, EC 3.6.3.21
   ATP [cytosol] + H2O [cytosol] + L-Histidine [extracellular space] -> ADP [cytosol] + H+ [cytosol] + L-Histidine [cytosol] + Phosphate [cytosol]
   Genes: k79_101_139 or k79_68_6 or k79_92_9 or k79_96_10

85. Hydroxymethl pyrimidine phosphate ABC transport
   4-Amino-5-hydroxymethyl-2-methylpyrimidine [extracellular space] + ATP [cytosol] + H2O [cytosol] -> 4-Amino-5-hydroxymethyl-2-methylpyrimidine [cytosol] + ADP [cytosol] + H+ [cytosol] + Phosphate [cytosol]
   Genes: k79_70_21 or (k79_70_20 and k79_70_21)

86. Hydroquinone transport inout via proton symport
   H+ [extracellular space] + Hydroquinone [extracellular space] <-> H+ [cytosol] + Hydroquinone [cytosol]

87. Indoleacetaldehyde transport  extracellular
   Indole 3 acetaldehyde [cytosol] <-> Indole 3 acetaldehyde [extracellular space]

88. L-isoleucine transport via ABC system
   ATP [cytosol] + H2O [cytosol] + L-Isoleucine [extracellular space] -> ADP [cytosol] + H+ [cytosol] + L-Isoleucine [cytosol] + Phosphate [cytosol]
   Genes: k79_101_139 or k79_68_6 or k79_92_9 or k79_96_10 or (k79_44_26 and k79_79_18)

89. L isoleucine reversible transport via proton symport
   H+ [extracellular space] + L-Isoleucine [extracellular space] -> H+ [cytosol] + L-Isoleucine [cytosol]
   Genes: k79_101_191

90. Myo-Inositol transport (transport mechanism unknown - evidence from biolog data)
   Myo-Inositol [extracellular space] <-> Myo-Inositol [cytosol]

91. Inositol transport in via ABC transport
   ATP [cytosol] + H2O [cytosol] + Myo-Inositol [extracellular space] -> ADP [cytosol] + H+ [cytosol] + Myo-Inositol [cytosol] + Phosphate [cytosol]
   Genes: k79_19_86 and k79_85_43

92. Inosine transport in via proton symport
   H+ [extracellular space] + Inosine [extracellular space] -> H+ [cytosol] + Inosine [cytosol]
   Genes: k79_101_162

93. Lactose transport via ABC system (import)
   ATP [cytosol] + H2O [cytosol] + Lactose [extracellular space] -> ADP [cytosol] + H+ [cytosol] + Lactose [cytosol] + Phosphate [cytosol]
   Genes: k79_19_35 or (k79_100_26 and k79_85_45) or (k79_21_3 and k79_21_4)

94. Cysteate transport via ABC system
   L-Cysteate [extracellular space] + ATP [cytosol] + H2O [cytosol] -> L-Cysteate [cytosol] + ADP [cytosol] + H+ [cytosol] + Phosphate [cytosol]
   Genes: k79_55_58

95. L-leucine transport via ABC system
   ATP [cytosol] + H2O [cytosol] + L-Leucine [extracellular space] -> ADP [cytosol] + H+ [cytosol] + L-Leucine [cytosol] + Phosphate [cytosol]
   Genes: k79_101_139 or k79_68_6 or k79_92_9 or k79_96_10 or (k79_44_26 and k79_79_18)